GCF_009874145.1 (pascalaldo/bigg_models_data): Secondary transporters
Organism: an organism or community that the file does not name
10 reactions and 7 genes.
The model file names no subsystems; reactions are grouped by the subsystem or pathway that their identifiers have in BiGG, VMH, KEGG or MetaCyc, so a group may be only a fragment of its pathway.

1. CELBt2
   Cellobiose [extracellular space] + H+ [extracellular space] → Cellobiose [cytosol] + H+ [cytosol]
   Genes: CLOINNGCF_009874145_20550

2. Chorismate transport inout via proton symport
   Chorismate [extracellular space] + H+ [extracellular space] → Chorismate [cytosol] + H+ [cytosol]

3. GALt2_3
   Beta D-Galactose [extracellular space] + H+ [extracellular space] → Beta D-Galactose [cytosol] + H+ [cytosol]
   Genes: CLOINNGCF_009874145_20550

4. GLCAt2
   Alpha D-glucose [extracellular space] + H+ [extracellular space] → Alpha D-glucose [cytosol] + H+ [cytosol]
   Genes: CLOINNGCF_009874145_20550

5. MALt3r
   H+ [extracellular space] + L-Malate [cytosol] → H+ [cytosol] + L-Malate [extracellular space]
   Genes: CLOINNGCF_009874145_17580 or CLOINNGCF_009874145_17645

6. NAt6
   H+ [extracellular space] + Sodium [extracellular space] → H+ [cytosol] + Sodium [cytosol]
   Genes: CLOINNGCF_009874145_08935

7. D sorbitol transport in via proton symport
   H+ [extracellular space] + D-Sorbitol [extracellular space] → H+ [cytosol] + D-Sorbitol [cytosol]
   Genes: CLOINNGCF_009874145_20550

8. XANt3
   Uracil [extracellular space] + Xanthine [extracellular space] → Uracil [cytosol] + Xanthine [cytosol]
   Genes: CLOINNGCF_009874145_17160

9. Major Facilitator(MFS) TCDB:2.A.18.6.3
   L-Aspartate [extracellular space] + Sodium [extracellular space] → L-Aspartate [cytosol] + Sodium [cytosol]
   Genes: CLOINNGCF_009874145_09670

10. Major Facilitator(MFS) TCDB:2.A.1.14.6
   Sodium [extracellular space] + Phosphate [extracellular space] → Sodium [cytosol] + Phosphate [cytosol]
   Genes: CLOINNGCF_009874145_21120

Genes: CLOINNGCF_009874145_20550, CLOINNGCF_009874145_17580, CLOINNGCF_009874145_17645, CLOINNGCF_009874145_08935, CLOINNGCF_009874145_17160, CLOINNGCF_009874145_09670, CLOINNGCF_009874145_21120